One subsystem of EMBL GEMs Fusobacterium mortiferum ATCC 9817, a genome-scale metabolic model of Fusobacterium mortiferum ATCC 9817: 15 reactions and 9 genes.
The model file names no subsystems; reactions are grouped by the subsystem or pathway that their identifiers have in BiGG, VMH, KEGG or MetaCyc, so a group may be only a fragment of its pathway.

1. Alkaline phosphatase  Dihydroneopterin, EC 3.1.3.1
   2-Amino-4-hydroxy-6-(erythro-1,2,3-trihydroxypropyl)dihydropteridine triphosphate + 3 H2O → Dihydroneopterin + 2 H+ + 3 Phosphate  (cytosol)
   Genes: C4N19_RS11685 [WP_005886992_1]

2. Formate-tetrahydrofolate ligase, EC 6.3.4.3
   ATP + Formate + 5,6,7,8-Tetrahydrofolate → 10-Formyltetrahydrofolate + ADP + Phosphate  (cytosol)
   Genes: C4N19_RS11480 [WP_005887043_1]

3. Methenyltetrahydrofolate cyclohydrolase, EC 3.5.4.9
   H2O + 5,10-Methenyltetrahydrofolate ⇌ 10-Formyltetrahydrofolate + H+  (cytosol)
   Genes: WP_005886407.1 or C4N19_RS11480 [WP_005887043_1]

4. Glycolaldehyde dehydrogenase, EC 1.2.1.21
   Glycolaldehyde + H2O + NAD+ → Glycolate + 2 H+ + NADH  (cytosol)

5. 2-amino-4-hydroxy-6-hydroxymethyldihydropteridine diphosphokinase
   ATP + 2 Amino 4 hydroxy 6 hydroxymethyl 7 8 dihydropteridine → AMP + H+ + 2 Amino 4 hydroxy 6 hydroxymethyl 7 8 dihydropteridine diphosphate  (cytosol)
   Genes: folK [WP_005883033_1]

6. Dihydropteroate synthase, EC 2.5.1.15
   4-Aminobenzoate + 2 Amino 4 hydroxy 6 hydroxymethyl 7 8 dihydropteridine diphosphate → Dihydropteroate + Diphosphate  (cytosol)
   Genes: WP_005883035.1

7. Methylenetetrahydrofolate dehydrogenase (NADP), EC 1.5.1.5
   5,10-Methylenetetrahydrofolate + NADP+ ⇌ 5,10-Methenyltetrahydrofolate + NADPH  (cytosol)
   Genes: WP_005886407.1

8. Tetrahydrofolate aminomethyltransferase, EC 2.1.2.10
   H2O + 5,10-Methenyltetrahydrofolate → 5-Formyltetrahydrofolate + H+  (cytosol)
   Genes: glyA [WP_005883746_1]

9. 5 formethyltetrahydrofolate cyclo ligase, EC 6.3.3.2
   5-Formyltetrahydrofolate + ATP → ADP + 5,10-Methenyltetrahydrofolate + Phosphate  (cytosol)
   Genes: C4N19_RS12890 [WP_005886555_1]

10. Methylenetetrahydrofolate dehydrogenase  NAD, EC 1.5.1.15
   5,10-Methylenetetrahydrofolate + NAD+ → 5,10-Methenyltetrahydrofolate + NADH  (cytosol)
   Genes: WP_005886407.1

11. 5,10-methylenetetrahydrofolate reductase (NADH), EC 1.5.1.20
   2 H+ + 5,10-Methylenetetrahydrofolate + NADH → 5-Methyltetrahydrofolate + NAD+  (cytosol)
   Genes: metF [WP_005884601_1]

12. 5,10-methylenetetrahydrofolate reductase (NADH), EC 1.5.1.20
   H+ + 5,10-Methylenetetrahydrofolate + NADH → 5-Methyltetrahydrofolate + NAD+  (cytosol)
   Genes: metF [WP_005884601_1]

13. 5 10 methylenetetrahydrofolatereductase  NADPH, EC 1.5.1.20
   2 H+ + 5,10-Methylenetetrahydrofolate + NADPH → 5-Methyltetrahydrofolate + NADP+  (cytosol)
   Genes: metF [WP_005884601_1]

14. Dihydrofolate reductase
   7,8-Dihydrofolate + NADP+ ⇌ NADPH + Folate  (cytosol)

15. Folate reductase, EC 1.5.1.3
   NADPH + Folate → 7,8-Dihydrofolate + NADP+  (cytosol)
   Genes: C4N19_RS05345 [WP_005883821_1]

Genes: C4N19_RS11685, WP_005883035.1, C4N19_RS05345, C4N19_RS12890, C4N19_RS11480, folK, WP_005886407.1, metF, glyA

Subsystem: Folate Metabolism